Reactions with no subsystem in Listeria monocytogenes ATCC 19117
Subsystem of Listeria monocytogenes ATCC 19117 (complicatedZ/CGP), a genome-scale metabolic model of Listeria monocytogenes ATCC 19117. It holds 19 reactions and 32 genes.

1. ATP synthase (four protons for one ATP), EC 3.6.3.14
   ADP [cytosol] + 4 H+ [extracellular space] + phosphate [cytosol] -> ATP [cytosol] + H2O [cytosol] + 3 H+ [cytosol]
   Genes: ATE45_RS00805 and (ATE45_RS03000 or ATE45_RS00770) and unknown gene and (ATE45_RS00780 or ATE45_RS02990) and unknown gene and ATE45_RS00785 and unknown gene and (ATE45_RS00775 or ATE45_RS02995) and (ATE45_RS00765 or WP_003723461.1)

2. cytochrome-c oxidase (2 protons), EC 1.9.3.1
   2 Ferrocytochrome C + 2 H+ + 0.5 O2 -> 2 Ferricytochrome c + H2O  (cytosol)
   Genes: ATE45_RS06805

3. cytochrome-c oxidase (H+/e- = 2), EC 1.9.3.1
   2 Ferrocytochrome C [cytosol] + 6 H+ [cytosol] + 0.5 O2 [cytosol] -> 2 Ferricytochrome c [cytosol] + H2O [cytosol] + 4 H+ [extracellular space]
   Genes: unknown genes and ATE45_RS06805

4. cytochrome oxidase bd (ubiquinol-8: 2 protons), EC 1.10.3.14
   2 H+ [cytosol] + 0.5 O2 [cytosol] + Ubiquinol-8 [cytosol] -> H2O [cytosol] + 2 H+ [extracellular space] + Ubiquinone-8 [cytosol]
   Genes: 882095.3.2732_19.peg or 882095.3.2733.peg

5. menaquinol oxidase (7:2 protons), EC 1.10.3.12
   4 H+ [cytosol] + Menaquinol 7 [cytosol] + 0.5 O2 [cytosol] -> H2O [cytosol] + 4 H+ [extracellular space] + Menaquinone 7 [cytosol]
   Genes: ATE45_RS02540 and ATE45_RS02530 and ATE45_RS02535 and ATE45_RS02545

6. Fe2 NAD oxidoreductase
   2 Fe2+ + H+ + NAD+ <-> 2 Fe3+ + NADH  (cytosol)
   Genes: ATE45_RS07335

7. bio1
   0.0030965 10-Formyltetrahydrofolate + 0.0030965 2-Demethylmenaquinone 8 + 0.0030965 5-Methyltetrahydrofolate + 0.0030965 acyl carrier protein + 0.025011 Peptidoglycan polymer (n subunits) + 0.0030965 Adenosylcobalamin + 0.42793 L-alanine + 0.0030965 S-Adenosyl-L-methionine + 0.2467 L-arginine + 0.20083 L-asparagine + 0.20083 L-aspartate + 40.1102 ATP + 0.0030965 calcium(2+) + 0.0030965 Chloride + 0.010648 cardiolipin (tetraoctadecanoyl, n-C18:0) + 0.010648 cardiolipin (14-methyl-hexadecanoyl, anteiso-C17) + 0.010648 cardiolipin (15-methyl-hexadecanoyl, iso-C17) + 0.0030965 CoA + 0.0030965 Co2+ + 0.084104 CTP + 0.0030965 Cu2+ + 0.076147 L-cysteine + 0.019868 dATP + 0.012177 dCTP + 0.012177 dGTP + DNA replication + 0.019868 dTTP + 0.0030965 FAD + 0.0030965 Fe2+ + 0.0030965 Fe3+ + 0.21909 L-glutamine + 0.21909 L-glutamate + 0.50987 Glycine + 0.001806 glycerol teichoic acid (n=45), linked, unsubstituted + 0.001806 glycerol teichoic acid (n=45), linked, D-ala substituted + 0.001806 glycerol teichoic acid (n=45), linked, glucose substituted + 0.0030965 Reduced glutathione + 0.13541 GTP + 35.5403 H2O + 0.079264 L-histidine + 0.2418 L-isoleucine + 0.0030965 potassium + 0.37539 L-leucine + 0.28544 L-lysine + 0.1278 L-methionine + 0.0030965 magnesium + 0.0030965 Mn2+ + 0.0030965 Menaquinone 8 + 0.0030965 NAD+ + 0.0030965 NADP+ + 0.010648 phosphatidylethanolamine (dioctadecanoyl, n-C18:0) + 0.010648 Phosphatidylethanolamine (14-methyl-hexadecanoyl, anteiso-C17) + 0.010648 Phosphatidylethanolamine (15-methyl-hexadecanoyl, iso-C17) + 0.010648 Phosphatidylglycerol (dioctadecanoyl, n-C18:0) + 0.010648 Phosphatidylglycerol (14-methyl-hexadecanoyl, anteiso-C17) + 0.010648 Phosphatidylglycerol (15-methyl-hexadecanoyl, iso-C17) + 0.15452 L-phenylalanine + 0.0030965 Protoheme + 0.18435 L-proline + Protein biosynthesis + 0.0030965 Putrescine + 0.0030965 Pyridoxal 5-phosphate + 0.0030965 Ubiquinone-8 + 0.0030965 Riboflavin + RNA transcription + 0.17946 L-serine + 0.0030965 Siroheme + 0.0030965 sulfate + 0.0030965 Spermidine + 0.001885 minor teichoic acid (acetylgalactosamine glucose phosphate, n=30) + 0.0030965 5,6,7,8-Tetrahydrofolate + 0.0030965 Thiamine diphosphate + 0.21107 L-threonine + 0.047202 L-tryptophan + 0.12068 L-tyrosine + 0.025011 Undecaprenyl diphosphate + 0.090832 UTP + 0.35223 L-valine + 0.0030965 Zinc -> 0.025011 Peptidoglycan polymer (n-1 subunits) + 40 ADP + 0.0030965 apoprotein + Produced biomass + 0.0030965 Cobinamide + 0.0030965 5,6-Dimethylbenzimidazole + 40 H+ + 39.9969 phosphate + 0.48461 Diphosphate  (cytosol)

8. flavin reductase (NAD), EC 1.5.1.36, 1.5.1.41
   H+ + NADH + Riboflavin -> NAD+ + Reduced riboflavin  (cytosol)
   Genes: ATE45_RS09315

9. frdo, EC 1.18.1.2
   Reduced ferredoxin + NADP+ -> Oxidized ferredoxin + H+ + NADPH  (cytosol)
   Genes: WP_003725860.1

10. hydrogenase (ubiquinone-8: 2 protons), EC 1.12.99.6
   Hydrogen [cytosol] + 2 H+ [cytosol] + Ubiquinone-8 [cytosol] -> 2 H+ [extracellular space] + Ubiquinol-8 [cytosol]
   Genes: unknown genes and (WP_003722078.1 or ATE45_RS01750) and unknown genes

11. NADH dehydrogenase (ubiquinone-8 ), EC 1.6.5.3
   H+ + NADH + Ubiquinone-8 -> NAD+ + Ubiquinol-8  (cytosol)
   Genes: WP_003725584.1 or ATE45_RS13920 or WP_003726299.1 or ATE45_RS00070

12. NADH dehydrogenase (ubiquinone-8 & 3.5 protons), EC 1.6.5.3
   4.5 H+ [cytosol] + NADH [cytosol] + Ubiquinone-8 [cytosol] -> 3.5 H+ [extracellular space] + NAD+ [cytosol] + Ubiquinol-8 [cytosol]
   Genes: WP_003727827.1

13. NADH dehydrogenase (demethylmenaquinone-8 & 2.8 protons), EC 1.6.5.3
   2-Demethylmenaquinone 8 [cytosol] + 3.8 H+ [cytosol] + NADH [cytosol] -> 2-Demethylmenaquinol 8 [cytosol] + 2.8 H+ [extracellular space] + NAD+ [cytosol]
   Genes: WP_003727827.1

14. NADH dehydrogenase (demethylmenaquinone-8 & 0 protons), EC 1.6.5.3
   2-Demethylmenaquinone 8 + H+ + NADH -> 2-Demethylmenaquinol 8 + NAD+  (cytosol)
   Genes: ATE45_RS00070 or WP_003726299.1 or WP_003725584.1 or ATE45_RS13920

15. sn-glycerol 3-phosphate:quinone oxidoreductase
   Glycerol 3-phosphate + Chinone <-> Dihydroxyacetone phosphate + Hydroquinone  (cytosol)
   Genes: WP_003723738.1

16. Cytochrome oxidase, proton pump (Menaquinol), EC 1.10.3.12
   4 H+ [cytosol] + Menaquinol 8 [cytosol] + 0.5 O2 [cytosol] -> H2O [cytosol] + 4 H+ [extracellular space] + Menaquinone 8 [cytosol]
   Genes: 882095.3.18_12.peg or 882095.3.19_11.peg or 882095.3.20_9.peg or 882095.3.21_10.peg

17. NADH dehydrogenase (menaquinone-8 & 0 protons), EC 1.6.5.3
   H+ + Menaquinone 8 + NADH -> Menaquinol 8 + NAD+  (cytosol)
   Genes: ATE45_RS00070 or WP_003726299.1 or ATE45_RS13920 or WP_003725584.1

18. cytochrome oxidase bd (menaquinol-8: 2 protons), EC 1.10.3.12
   2 H+ [cytosol] + Menaquinol 8 [cytosol] + 0.5 O2 [cytosol] -> H2O [cytosol] + 2 H+ [extracellular space] + Menaquinone 8 [cytosol]
   Genes: 882095.3.2732_19.peg or 882095.3.2733.peg

19. NADH dehydrogenase (menaquinone-8 & 2 protons), EC 1.6.5.3
   3 H+ [cytosol] + Menaquinone 8 [cytosol] + NADH [cytosol] -> 2 H+ [extracellular space] + Menaquinol 8 [cytosol] + NAD+ [cytosol]
   Genes: WP_003727827.1